One subsystem of Model Exported from COBRA Toolbox (emilpaulitz/PCM), a genome-scale metabolic model of an organism or community that the file does not name: 3 reactions and 2 genes.

1. IMP_L-Aspartate ligase, EC 6.3.4.4
   Guanosine triphosphate + Aspartate + Inosine 5-Monophosphate -> Orthophosphate + Guanosine diphosphate + 2 H+, proton + adenylo-succinate  (chloroplast)
   Genes: LOC117837727 or LOC117838464

2. N6-(1,2-dicarboxyethyl)AMP AMP-lyase (fumarate-forming), EC 4.3.2.2
   adenylo-succinate -> Adenosine 5-monophosphate + Fumarate  (chloroplast)

3. ATP:AMP phosphotransferase, EC 2.7.4.3
   Adenosine 5-triphosphate + Adenosine 5-monophosphate <-> 2 Adenosine 5-diphosphate  (chloroplast)

Genes: LOC117837727, LOC117838464

Subsystem: MetaCyc:adenosine ribonucleotides de novo biosynthesis